Pathway: Metabolic pathways - Spathaspora passalidarum (part 7 of 9)
KEGG pathway spaa01100
Organism: Spathaspora passalidarum (Eukaryotes > Fungi > Ascomycetes > Pichiomycetes)
Derived from the reference map by orthology, which does not show that the pathway is active here.

## Further reactions
  Nicotinate D-ribonucleotide <=> Nicotinate. Nicotinate D-ribonucleotide + Diphosphate + ADP + Orthophosphate <=> Nicotinate + 5-Phospho-alpha-D-ribose 1-diphosphate + ATP + H2O + H+ (R01724, EC 6.3.4.21). Catalysed by nicotinate phosphoribosyltransferase: SPAPADRAFT_63630.
  Nicotinate <=> Nicotinamide. Nicotinamide + H2O <=> Nicotinate + Ammonia (R01268, EC 3.5.1.19). Catalysed by nicotinamidase: SPAPADRAFT_63514.
  Nicotinate D-ribonucleotide <=> Deamino-NAD+. Deamino-NAD+ + H2O <=> AMP + Nicotinate D-ribonucleotide (R03004, EC 3.6.1.22). Catalysed by NAD+ diphosphatase: SPAPADRAFT_63288.
  Nicotinate D-ribonucleotide <=> Nicotinate D-ribonucleoside. Nicotinate D-ribonucleotide + H2O <=> Nicotinate D-ribonucleoside + Orthophosphate (R03346, EC 3.1.3.5, 3.1.3.-). Catalysed by 5'/3'-nucleotidase: SPAPADRAFT_69502; IMP and pyridine-specific 5'-nucleotidase: SPAPADRAFT_57719; pyrimidine and pyridine-specific 5'-nucleotidase: SPAPADRAFT_142381.
  Nicotinate D-ribonucleoside <=> Nicotinate. Nicotinate D-ribonucleoside + Orthophosphate <=> Nicotinate + alpha-D-Ribose 1-phosphate + H+ (R02295, EC 2.4.2.1). Catalysed by purine-nucleoside phosphorylase: SPAPADRAFT_62140.
  Nicotinate D-ribonucleoside <=> Nicotinate. Nicotinate D-ribonucleoside + H2O <=> Nicotinate + D-Ribose (R10046, EC 3.2.2.3). Catalysed by uridine nucleosidase: SPAPADRAFT_150506.
  Nicotinate D-ribonucleotide <=> Nicotinate D-ribonucleoside. Nicotinate D-ribonucleotide + ADP <=> Nicotinate D-ribonucleoside + ATP (R03347, EC 2.7.1.173). Catalysed by nicotinamide/nicotinate riboside kinase: SPAPADRAFT_49304.
  NAD+ <=> NADP+. ATP + NAD+ <=> ADP + NADP+ (R00104, EC 2.7.1.23). Catalysed by NAD+ kinase: SPAPADRAFT_62318.
  NAD+ <=> Nicotinamide. NAD+ + Histone N6-acetyl-L-lysine + H2O <=> Nicotinamide + Histone-L-lysine + O-Acetyl-ADP-ribose + H+ (R10633, EC 2.3.1.286). Catalysed by NAD-dependent protein deacetylase SIR2: SPAPADRAFT_149340, SPAPADRAFT_50403, SPAPADRAFT_61129, SPAPADRAFT_61518; NAD-dependent protein deacetylase sirtuin 5: SPAPADRAFT_57964.
  NAD+ <=> Nicotinamide. NAD+ + Protein N6-acetyl-L-lysine + H2O <=> Nicotinamide + Protein lysine + O-Acetyl-ADP-ribose + H+ (R10634, EC 2.3.1.286). Catalysed by NAD-dependent protein deacetylase SIR2: SPAPADRAFT_149340, SPAPADRAFT_50403, SPAPADRAFT_61129, SPAPADRAFT_61518; NAD-dependent protein deacetylase sirtuin 5: SPAPADRAFT_57964.
  dGDP <=> dGTP. dGTP + Pyruvate <=> dGDP + Phosphoenolpyruvate (R01858, EC 2.7.1.40). Catalysed by pyruvate kinase: PYK1.
  dGDP <=> dGMP. ATP + dGMP <=> ADP + dGDP (R02090, EC 2.7.4.8). Catalysed by guanylate kinase: SPAPADRAFT_50797.
  dCDP <=> dCMP. ATP + dCMP <=> ADP + dCDP (R01665, EC 2.7.4.14). Catalysed by UMP-CMP kinase: SPAPADRAFT_58167.
  Formate <=> CO2. Formate + NAD+ <=> H+ + CO2 + NADH (R00519, EC 1.17.1.9). Catalysed by formate dehydrogenase: SPAPADRAFT_63132, SPAPADRAFT_63487.
  4-Guanidinobutanamide <=> 4-Guanidinobutanoate. 4-Guanidinobutanamide + H2O <=> 4-Guanidinobutanoate + Ammonia (R03180, EC 3.5.1.4). Catalysed by amidase: SPAPADRAFT_63546, SPAPADRAFT_70583.
  D-Arginine <=> 5-Guanidino-2-oxopentanoate. D-Arginine + H2O + Oxygen <=> 5-Guanidino-2-oxopentanoate + Ammonia + Hydrogen peroxide (R02923, EC 1.4.3.3). Catalysed by D-amino-acid oxidase: SPAPADRAFT_55523, SPAPADRAFT_58036, SPAPADRAFT_58710.
  Pyridoxal phosphate <=> Pyridoxamine phosphate. Pyridoxamine phosphate + H2O + Oxygen <=> Pyridoxal phosphate + Ammonia + Hydrogen peroxide (R00277, EC 1.4.3.5). Catalysed by pyridoxamine 5'-phosphate oxidase: SPAPADRAFT_63482, SPAPADRAFT_70362.
  Pyridoxamine phosphate <=> Pyridoxamine. ATP + Pyridoxamine <=> ADP + Pyridoxamine phosphate (R02493, EC 2.7.1.35). Catalysed by pyridoxine kinase: SPAPADRAFT_58523, SPAPADRAFT_63241.
  D-Gluconic acid <=> 6-Phospho-D-gluconate. ATP + D-Gluconic acid <=> ADP + 6-Phospho-D-gluconate (R01737, EC 2.7.1.12). Catalysed by gluconokinase: SPAPADRAFT_60463.
  O-Phospho-L-serine <=> L-Cysteine. O-Phospho-L-serine + Hydrogen sulfide <=> L-Cysteine + Orthophosphate (R07274, EC 2.5.1.47). Catalysed by cysteine synthase: SPAPADRAFT_143060, SPAPADRAFT_63800.
  Thiamine <=> 5-(2-Hydroxyethyl)-4-methylthiazole + 4-Amino-5-hydroxymethyl-2-methylpyrimidine. Thiamine + H2O <=> 4-Amino-5-hydroxymethyl-2-methylpyrimidine + 5-(2-Hydroxyethyl)-4-methylthiazole + H+ (R02133, EC 3.5.99.2). Catalysed by hydroxymethylpyrimidine/phosphomethylpyrimidine kinase / thiaminase: SPAPADRAFT_60829.
  4-Amino-5-aminomethyl-2-methylpyrimidine <=> 4-Amino-5-hydroxymethyl-2-methylpyrimidine. 4-Amino-5-aminomethyl-2-methylpyrimidine + H2O <=> 4-Amino-5-hydroxymethyl-2-methylpyrimidine + Ammonia (R09993, EC 3.5.99.2). Catalysed by hydroxymethylpyrimidine/phosphomethylpyrimidine kinase / thiaminase: SPAPADRAFT_60829.
  Androstenedione <=> 5alpha-Androstane-3,17-dione. 5alpha-Androstane-3,17-dione + NADP+ <=> Androstenedione + NADPH + H+ (R10242, EC 1.3.1.22). Catalysed by 3-oxo-5-alpha-steroid 4-dehydrogenase 3 / polyprenol reductase: SPAPADRAFT_60183.
  Estrone <=> Estradiol-17beta. Estradiol-17beta + NAD+ <=> Estrone + NADH + H+ (R02352, EC 1.1.1.62). Catalysed by 17beta-estradiol 17-dehydrogenase / very-long-chain 3-oxoacyl-CoA reductase: SPAPADRAFT_59486.
  Estriol <=> 16alpha-Hydroxyestrone. Estriol + NAD+ <=> 16alpha-Hydroxyestrone + NADH + H+ (R04681, EC 1.1.1.62). Catalysed by 17beta-estradiol 17-dehydrogenase / very-long-chain 3-oxoacyl-CoA reductase: SPAPADRAFT_59486.
  Estriol <=> 16alpha-Hydroxyestrone. Estriol + NADP+ <=> 16alpha-Hydroxyestrone + NADPH + H+ (R04682, EC 1.1.1.62). Catalysed by 17beta-estradiol 17-dehydrogenase / very-long-chain 3-oxoacyl-CoA reductase: SPAPADRAFT_59486.
  Estrone <=> Estradiol-17beta. Estradiol-17beta + NADP+ <=> Estrone + NADPH + H+ (R02353, EC 1.1.1.62). Catalysed by 17beta-estradiol 17-dehydrogenase / very-long-chain 3-oxoacyl-CoA reductase: SPAPADRAFT_59486.
  dTMP <=> dTDP. dTDP + H2O <=> dTMP + Orthophosphate (R02092, EC 3.6.1.5). Catalysed by Golgi apyrase: SPAPADRAFT_61967, SPAPADRAFT_69800.
  dTDP <=> dTTP. dTTP + H2O <=> dTDP + Orthophosphate (R02095, EC 3.6.1.5). Catalysed by Golgi apyrase: SPAPADRAFT_61967, SPAPADRAFT_69800.
  dTTP <=> dTMP. dTTP + H2O <=> dTMP + Diphosphate (R11323, EC 3.6.1.-). Catalysed by nucleoside triphosphate pyrophosphatase: SPAPADRAFT_143987.
  Thymidine <=> dTMP. dTMP + H2O <=> Thymidine + Orthophosphate (R01569, EC 3.1.3.5, 3.1.3.89). Catalysed by 5'/3'-nucleotidase: SPAPADRAFT_69502; 5'-deoxynucleotidase: SPAPADRAFT_149136.
  Biotin <=> Biotinyl-5'-AMP. ATP + Biotin <=> Diphosphate + Biotinyl-5'-AMP (R01074, EC 6.3.4.10, 6.3.4.11, 6.3.4.15, 6.3.4.9). Catalysed by biotin---protein ligase: SPAPADRAFT_48797.
  Biotinyl-5'-AMP <=> Holo-[carboxylase]. Biotinyl-5'-AMP + Apo-[carboxylase] <=> AMP + Holo-[carboxylase] (R05145, EC 6.3.4.10, 6.3.4.11, 6.3.4.15, 6.3.4.9). Catalysed by biotin---protein ligase: SPAPADRAFT_48797.
  (S)-Ureidoglycolate <=> Urea. (S)-Ureidoglycolate <=> Glyoxylate + Urea (R00776, EC 4.3.2.3). Catalysed by ureidoglycolate lyase: SPAPADRAFT_131197.
  Urea <=> Urea-1-carboxylate. ATP + Urea + HCO3- <=> ADP + Orthophosphate + Urea-1-carboxylate (R00774, EC 6.3.4.6). Catalysed by urea carboxylase / allophanate hydrolase: SPAPADRAFT_48105.
  Urea-1-carboxylate <=> CO2. Urea-1-carboxylate + H2O <=> 2 CO2 + 2 Ammonia (R00005, EC 3.5.1.54). Catalysed by urea carboxylase / allophanate hydrolase: SPAPADRAFT_48105.
  HCO3- <=> CO2. HCO3- + H+ <=> CO2 + H2O (R10092, EC 4.2.1.1). Catalysed by carbonic anhydrase: SPAPADRAFT_140590, SPAPADRAFT_59837.
  Starch <=> alpha-D-Glucose. Starch + H2O <=> D-Glucose + Starch (R01790, EC 3.2.1.3). Catalysed by glucoamylase: SPAPADRAFT_56230.
  Maltose <=> D-Glucose. Maltose + H2O <=> 2 D-Glucose (R00028, EC 3.2.1.20). Catalysed by alpha-glucosidase: MAL9, SPAPADRAFT_139122.
  4a-Hydroxytetrahydrobiopterin <=> Dihydrobiopterin. 4a-Hydroxytetrahydrobiopterin <=> Dihydrobiopterin + H2O (R04734, EC 4.2.1.96). Catalysed by 4a-hydroxytetrahydrobiopterin dehydratase: SPAPADRAFT_137617.
  Tetrahydrobiopterin <=> 7,8-Dihydrobiopterin. Tetrahydrobiopterin + NADP+ <=> 7,8-Dihydrobiopterin + NADPH + H+ (R11765, EC 1.5.1.3). Catalysed by dihydrofolate reductase: SPAPADRAFT_63474.
  Naringenin <=> Naringenin 7-O-beta-D-glucoside. Naringenin 7-O-beta-D-glucoside + H2O <=> Naringenin + beta-D-Glucose (R13081, EC 3.2.1.21). Catalysed by beta-glucosidase: BGL2, SPAPADRAFT_48884, BGL7, BGL5, BGL6.
  Tyramine <=> 4-Hydroxyphenylacetaldehyde. Tyramine + H2O + Oxygen <=> 4-Hydroxyphenylacetaldehyde + Ammonia + Hydrogen peroxide (R02382, EC 1.4.3.21). Catalysed by primary-amine oxidase: SPAPADRAFT_55057, SPAPADRAFT_60808.
  Very-long-chain acyl-CoA <=> Very-long-chain trans-2,3-dehydroacyl-CoA. Very-long-chain acyl-CoA + NADP+ <=> Very-long-chain trans-2,3-dehydroacyl-CoA + NADPH + H+ (R10828, EC 1.3.1.93). Catalysed by very-long-chain enoyl-CoA reductase: SPAPADRAFT_132798.
  1,3-Diaminopropane <=> 3-Aminopropanal. 1,3-Diaminopropane + Oxygen + H2O <=> 3-Aminopropanal + Ammonia + Hydrogen peroxide (R03139, EC 1.4.3.21). Catalysed by primary-amine oxidase: SPAPADRAFT_55057, SPAPADRAFT_60808.
  (S)-4-Hydroxymandelonitrile <=> Dhurrin. Dhurrin + H2O <=> (S)-4-Hydroxymandelonitrile + beta-D-Glucose (R10035, EC 3.2.1.21). Catalysed by beta-glucosidase: BGL2, SPAPADRAFT_48884, BGL7, BGL5, BGL6.
  Sphinganine <=> Sphinganine 1-phosphate. ATP + Sphinganine <=> ADP + Sphinganine 1-phosphate (R02976, EC 2.7.1.91). Catalysed by sphingosine kinase: SPAPADRAFT_55773.
  Sphinganine 1-phosphate <=> Ethanolamine phosphate. Sphinganine 1-phosphate <=> Ethanolamine phosphate + Hexadecanal (R02464, EC 4.1.2.27). Catalysed by sphinganine-1-phosphate aldolase: SPAPADRAFT_140932.
  Sphinganine <=> Dihydroceramide. Dihydroceramide + H2O <=> Fatty acid + Sphinganine (R06518, EC 3.5.1.23). Catalysed by dihydroceramidase: SPAPADRAFT_53961.
  Dihydroceramide <=> Phytoceramide. Dihydroceramide + 2 Ferrocytochrome b5 + Oxygen + 2 H+ <=> Phytoceramide + 2 Ferricytochrome b5 + H2O (R06526, EC 1.14.18.5). Catalysed by sphinganine C4-monooxygenase: SPAPADRAFT_60777.
  Sphinganine <=> Sphinganine 1-phosphate. Sphinganine 1-phosphate + H2O <=> Sphinganine + Orthophosphate (R06520, EC 3.1.3.4, 3.1.3.-). Catalysed by dihydrosphingosine 1-phosphate phosphatase: SPAPADRAFT_130963.
  Sphinganine <=> Phytosphingosine. Sphinganine + 2 Ferrocytochrome b5 + Oxygen + 2 H+ <=> Phytosphingosine + 2 Ferricytochrome b5 + H2O (R06525, EC 1.14.18.5). Catalysed by sphinganine C4-monooxygenase: SPAPADRAFT_60777.
  Phytosphingosine <=> Phytoceramide. C26-CoA + Phytosphingosine <=> CoA + Phytoceramide (R06527, EC 2.3.1.297). Catalysed by very-long-chain ceramide synthase: SPAPADRAFT_59943, SPAPADRAFT_62293.
  N-Acylsphingosine <=> Sphingomyelin. Sphingomyelin + H2O <=> N-Acylsphingosine + Choline phosphate (R02541, EC 3.1.4.12). Catalysed by sphingomyelin phosphodiesterase 2: SPAPADRAFT_59511.
  S-(Hydroxymethyl)glutathione <=> S-Formylglutathione. S-(Hydroxymethyl)glutathione + NAD+ <=> S-Formylglutathione + NADH + H+ (R06983, EC 1.1.1.284). Catalysed by S-(hydroxymethyl)glutathione dehydrogenase / alcohol dehydrogenase: SPAPADRAFT_48840.
  S-Formylglutathione <=> Formate. S-Formylglutathione + H2O <=> Formate + Glutathione (R00527, EC 3.1.2.12). Catalysed by S-formylglutathione hydrolase: SPAPADRAFT_54067.
  Dopamine <=> 3,4-Dihydroxyphenylacetaldehyde. Dopamine + H2O + Oxygen <=> 3,4-Dihydroxyphenylacetaldehyde + Ammonia + Hydrogen peroxide (R04300, EC 1.4.3.21). Catalysed by primary-amine oxidase: SPAPADRAFT_55057, SPAPADRAFT_60808.
  Dopamine <=> 3-Methoxytyramine. S-Adenosyl-L-methionine + Dopamine <=> S-Adenosyl-L-homocysteine + 3-Methoxytyramine (R04301, EC 2.1.1.6). Catalysed by catechol O-methyltransferase: SPAPADRAFT_63579, SPAPADRAFT_63581.
  Homovanillate <=> 3,4-Dihydroxyphenylacetate. S-Adenosyl-L-methionine + 3,4-Dihydroxyphenylacetate <=> S-Adenosyl-L-homocysteine + Homovanillate (R03304, EC 2.1.1.6). Catalysed by catechol O-methyltransferase: SPAPADRAFT_63579, SPAPADRAFT_63581.
  5-Oxoproline <=> L-Glutamate. ATP + 5-Oxoproline + 2 H2O <=> ADP + Orthophosphate + L-Glutamate (R00251, EC 3.5.2.9). Catalysed by 5-oxoprolinase (ATP-hydrolysing): SPAPADRAFT_50321.
  Propanoate <=> Propanoyl-CoA. ATP + Propanoate + CoA <=> AMP + Diphosphate + Propanoyl-CoA (R00925, EC 6.2.1.1). Catalysed by acetyl-CoA synthetase: ACS2, ACS1.
  D-Tagatose 6-phosphate <=> D-Tagatose 1,6-bisphosphate. D-Tagatose 6-phosphate + ATP <=> D-Tagatose 1,6-bisphosphate + ADP (R03236, EC 2.7.1.11). Catalysed by 6-phosphofructokinase 1: PFK1, PFK2.
  D-Tagatose 6-phosphate <=> D-Tagatose 1,6-bisphosphate. CTP + D-Tagatose 6-phosphate <=> CDP + D-Tagatose 1,6-bisphosphate (R03237, EC 2.7.1.11). Catalysed by 6-phosphofructokinase 1: PFK1, PFK2.
  D-Tagatose 6-phosphate <=> D-Tagatose 1,6-bisphosphate. UTP + D-Tagatose 6-phosphate <=> UDP + D-Tagatose 1,6-bisphosphate (R03238, EC 2.7.1.11). Catalysed by 6-phosphofructokinase 1: PFK1, PFK2.
  D-Tagatose 6-phosphate <=> D-Tagatose 1,6-bisphosphate. ITP + D-Tagatose 6-phosphate <=> IDP + D-Tagatose 1,6-bisphosphate (R03239, EC 2.7.1.11). Catalysed by 6-phosphofructokinase 1: PFK1, PFK2.
  D-myo-Inositol 1,4,5-trisphosphate <=> 1D-myo-Inositol 1,4,5,6-tetrakisphosphate. ATP + D-myo-Inositol 1,4,5-trisphosphate <=> ADP + 1D-myo-Inositol 1,4,5,6-tetrakisphosphate (R05800, EC 2.7.1.151). Catalysed by inositol-polyphosphate multikinase: SPAPADRAFT_137738.
  1D-myo-Inositol 1,4,5,6-tetrakisphosphate <=> 1D-myo-Inositol 1,3,4,5,6-pentakisphosphate. ATP + 1D-myo-Inositol 1,4,5,6-tetrakisphosphate <=> ADP + 1D-myo-Inositol 1,3,4,5,6-pentakisphosphate (R05801, EC 2.7.1.151). Catalysed by inositol-polyphosphate multikinase: SPAPADRAFT_137738.
  Glycerone <=> Glycerol. Glycerol + NADP+ <=> Glycerone + NADPH + H+ (R01039, EC 1.1.1.156). Catalysed by glycerol 2-dehydrogenase (NADP+): SPAPADRAFT_61459, SPAPADRAFT_62446.
  4-Aminobutyraldehyde <=> 4-Aminobutanoate. 4-Aminobutyraldehyde + NADP+ + H2O <=> 4-Aminobutanoate + NADPH + H+ (R01986, EC 1.2.1.3). Catalysed by aldehyde dehydrogenase (NAD+): ALD5, SPAPADRAFT_52905, ALD7, ALD2.
  4-Aminobutyraldehyde <=> 4-Aminobutanoate. 4-Aminobutyraldehyde + NAD+ + H2O <=> 4-Aminobutanoate + NADH + H+ (R02549, EC 1.2.1.3). Catalysed by aldehyde dehydrogenase (NAD+): ALD5, SPAPADRAFT_52905, ALD7, ALD2.
  N-Methylputrescine <=> 1-Methylpyrrolinium. N-Methylputrescine + Oxygen + H+ <=> 1-Methylpyrrolinium + Hydrogen peroxide + Ammonia (R04027, EC 1.4.3.21). Catalysed by primary-amine oxidase: SPAPADRAFT_55057, SPAPADRAFT_60808.
  Spermidine <=> Spermine. S-Adenosylmethioninamine + Spermidine <=> 5'-Methylthioadenosine + Spermine (R02869, EC 2.5.1.22). Catalysed by spermine synthase: SPAPADRAFT_61556.
  Spermidine <=> Putrescine. Spermidine + Oxygen + H2O <=> Putrescine + 3-Aminopropanal + Hydrogen peroxide (R09077, EC 1.5.3.17). Catalysed by polyamine oxidase: SPAPADRAFT_59154, SPAPADRAFT_72688.
  5-Hydroxy-L-tryptophan <=> 5-Hydroxy-N-formylkynurenine. 5-Hydroxy-L-tryptophan + Oxygen <=> 5-Hydroxy-N-formylkynurenine (R02702, EC 1.13.11.52). Catalysed by indoleamine 2,3-dioxygenase: BNA2.
  5-Hydroxy-N-formylkynurenine <=> 5-Hydroxykynurenine. 5-Hydroxy-N-formylkynurenine + H2O <=> 5-Hydroxykynurenine + Formate (R04911, EC 3.5.1.9). Catalysed by kynurenine formamidase: SPAPADRAFT_139632.
  L-Adrenaline <=> L-Metanephrine. S-Adenosyl-L-methionine + L-Adrenaline <=> S-Adenosyl-L-homocysteine + L-Metanephrine (R02920, EC 2.1.1.6). Catalysed by catechol O-methyltransferase: SPAPADRAFT_63579, SPAPADRAFT_63581.
  3,4-Dihydroxymandelaldehyde <=> 3,4-Dihydroxyphenylethyleneglycol. 3,4-Dihydroxyphenylethyleneglycol + NAD+ <=> 3,4-Dihydroxymandelaldehyde + NADH + H+ (R04880, EC 1.1.1.1). Catalysed by S-(hydroxymethyl)glutathione dehydrogenase / alcohol dehydrogenase: SPAPADRAFT_48840; alcohol dehydrogenase, propanol-preferring: SPAPADRAFT_59873, SPAPADRAFT_60450, ADH1.
  3,4-Dihydroxyphenylethyleneglycol <=> 3-Methoxy-4-hydroxyphenylethyleneglycol. S-Adenosyl-L-methionine + 3,4-Dihydroxyphenylethyleneglycol <=> S-Adenosyl-L-homocysteine + 3-Methoxy-4-hydroxyphenylethyleneglycol (R04881, EC 2.1.1.6). Catalysed by catechol O-methyltransferase: SPAPADRAFT_63579, SPAPADRAFT_63581.
  3,4-Dihydroxymandelate <=> 3-Methoxy-4-hydroxymandelate. S-Adenosyl-L-methionine + 3,4-Dihydroxymandelate <=> S-Adenosyl-L-homocysteine + 3-Methoxy-4-hydroxymandelate (R04887, EC 2.1.1.6). Catalysed by catechol O-methyltransferase: SPAPADRAFT_63579, SPAPADRAFT_63581.
  L-Noradrenaline <=> L-Normetanephrine. S-Adenosyl-L-methionine + L-Noradrenaline <=> S-Adenosyl-L-homocysteine + L-Normetanephrine (R02534, EC 2.1.1.6). Catalysed by catechol O-methyltransferase: SPAPADRAFT_63579, SPAPADRAFT_63581.
  Creatinine <=> N-Methylhydantoin. Creatinine + H2O <=> N-Methylhydantoin + Ammonia (R02922, EC 3.5.4.21). Catalysed by cytosine/creatinine deaminase: SPAPADRAFT_52443.
  L-Glutamate 5-semialdehyde <=> L-Glutamate. L-Glutamate 5-semialdehyde + NAD+ + H2O <=> L-Glutamate + NADH + H+ (R00245, EC 1.2.1.88). Catalysed by 1-pyrroline-5-carboxylate dehydrogenase: SPAPADRAFT_63037.
  3'-Phosphoadenylyl sulfate <=> Adenylyl sulfate. 3'-Phosphoadenylyl sulfate + H2O <=> Adenylyl sulfate + Orthophosphate (R00508, EC 3.1.3.7). Catalysed by 3'(2'), 5'-bisphosphate nucleotidase: SPAPADRAFT_57124.
  1-Alkyl-2-acylglycerol <=> 1-Alkyl-2-acylglycerophosphoethanolamine. CDP-ethanolamine + 1-Alkyl-2-acylglycerol <=> CMP + 1-Alkyl-2-acylglycerophosphoethanolamine (R06364, EC 2.7.8.1). Catalysed by ethanolaminephosphotransferase: SPAPADRAFT_63683.
  sn-Glycerol 3-phosphate <=> Glycerol. sn-Glycerol 3-phosphate + H2O <=> Glycerol + Orthophosphate (R00841, EC 3.1.3.21). Catalysed by glycerol-1-phosphatase: SPAPADRAFT_61782.
  sn-Glycerol 3-phosphate <=> Glycerone phosphate. sn-Glycerol 3-phosphate + NAD+ <=> Glycerone phosphate + NADH + H+ (R00842, EC 1.1.1.8). Catalysed by glycerol-3-phosphate dehydrogenase (NAD+): SPAPADRAFT_60112, GPD1 (SPAPADRAFT_63272).
  sn-Glycerol 3-phosphate <=> Glycerol. ATP + Glycerol <=> ADP + sn-Glycerol 3-phosphate (R00847, EC 2.7.1.30). Catalysed by glycerol kinase: SPAPADRAFT_133887.
  sn-Glycerol 3-phosphate <=> Glycerone phosphate. sn-Glycerol 3-phosphate + FAD <=> Glycerone phosphate + FADH2 (R00848, EC 1.1.5.3). Catalysed by glycerol-3-phosphate dehydrogenase: GUT2 (SPAPADRAFT_58979).
  1-Acyl-sn-glycerol 3-phosphate <=> Acylglycerone phosphate. 1-Acyl-sn-glycerol 3-phosphate + NADP+ <=> Acylglycerone phosphate + NADPH + H+ (R02756, EC 1.1.1.101). Catalysed by 1-acylglycerone phosphate reductase: SPAPADRAFT_130826, SPAPADRAFT_57303, SPAPADRAFT_61958.
  O-Alkylglycerone phosphate <=> 1-Alkyl-sn-glycero-3-phosphate. 1-Alkyl-sn-glycero-3-phosphate + NADP+ <=> O-Alkylglycerone phosphate + NADPH + H+ (R04360, EC 1.1.1.101). Catalysed by 1-acylglycerone phosphate reductase: SPAPADRAFT_130826, SPAPADRAFT_57303, SPAPADRAFT_61958.
  2-Acetyl-1-alkyl-sn-glycero-3-phosphocholine <=> 1-Organyl-2-lyso-sn-glycero-3-phosphocholine. Acetyl-CoA + 1-Organyl-2-lyso-sn-glycero-3-phosphocholine <=> CoA + 2-Acetyl-1-alkyl-sn-glycero-3-phosphocholine (R03437, EC 2.3.1.67). Catalysed by lysophospholipid acyltransferase: SPAPADRAFT_60345.
  1-Organyl-2-lyso-sn-glycero-3-phosphocholine <=> 1-Radyl-2-acyl-sn-glycero-3-phosphocholine. 1-Radyl-2-acyl-sn-glycero-3-phosphocholine + H2O <=> 1-Organyl-2-lyso-sn-glycero-3-phosphocholine + Carboxylate (R07387, EC 3.1.1.4). Catalysed by TAG lipase / steryl ester hydrolase / phospholipase A2 / LPA acyltransferase: SPAPADRAFT_51244.
  2-Acetyl-1-alkyl-sn-glycero-3-phosphocholine <=> 1-Organyl-2-lyso-sn-glycero-3-phosphocholine. 2-Acetyl-1-alkyl-sn-glycero-3-phosphocholine + H2O <=> 1-Organyl-2-lyso-sn-glycero-3-phosphocholine + Acetate (R04452, EC 3.1.1.47). Catalysed by platelet-activating factor acetylhydrolase IB subunit alpha: SPAPADRAFT_67304.
  1,2-Diacyl-sn-glycerol <=> Triacylglycerol. Phospholipid + 1,2-Diacyl-sn-glycerol <=> Lysophospholipid + Triacylglycerol (R05333, EC 2.3.1.158). Catalysed by phospholipid:diacylglycerol acyltransferase: SPAPADRAFT_132946.
  1,2-Diacyl-sn-glycerol <=> Phosphatidate. CTP + 1,2-Diacyl-sn-glycerol <=> CDP + Phosphatidate (R09944, EC 2.7.1.174). Catalysed by diacylglycerol kinase (CTP): SPAPADRAFT_60969.
  N-Acetyl-D-glucosamine 6-phosphate <=> D-Glucosamine 6-phosphate. N-Acetyl-D-glucosamine 6-phosphate + H2O <=> D-Glucosamine 6-phosphate + Acetate (R02059, EC 3.5.1.25). Catalysed by N-acetylglucosamine-6-phosphate deacetylase: SPAPADRAFT_61750.
  cis-4-Hydroxy-D-proline <=> 1-Pyrroline-4-hydroxy-2-carboxylate. cis-4-Hydroxy-D-proline + Oxygen <=> 1-Pyrroline-4-hydroxy-2-carboxylate + Hydrogen peroxide (R04221, EC 1.4.3.3). Catalysed by D-amino-acid oxidase: SPAPADRAFT_55523, SPAPADRAFT_58036, SPAPADRAFT_58710.
  3-(Methylthio)propanoate <=> 1,2-Dihydroxy-5-(methylthio)pent-1-en-3-one. 1,2-Dihydroxy-5-(methylthio)pent-1-en-3-one + Oxygen <=> 3-(Methylthio)propanoate + Formate + CO (R07363, EC 1.13.11.53). Catalysed by 1,2-dihydroxy-3-keto-5-methylthiopentene dioxygenase: SPAPADRAFT_58471.
  Phytic acid <=> 1-Diphosinositol pentakisphosphate. ATP + Phytic acid <=> ADP + 1-Diphosinositol pentakisphosphate (R05799, EC 2.7.4.24). Catalysed by inositol-hexakisphosphate/diphosphoinositol-pentakisphosphate 1-kinase: SPAPADRAFT_50530.
  1-Diphosinositol pentakisphosphate <=> 1D-myo-Inositol 1,5-bis(diphosphate) 2,3,4,6-tetrakisphosphate. ATP + 1-Diphosinositol pentakisphosphate <=> ADP + 1D-myo-Inositol 1,5-bis(diphosphate) 2,3,4,6-tetrakisphosphate (R10548, EC 2.7.4.21). Catalysed by inositol-hexakisphosphate 5-kinase: SPAPADRAFT_134383.
  Phytic acid <=> 5-PP-InsP5. ATP + Phytic acid <=> ADP + 5-PP-InsP5 (R09087, EC 2.7.4.21). Catalysed by inositol-hexakisphosphate 5-kinase: SPAPADRAFT_134383.
  5-PP-InsP5 <=> 1D-myo-Inositol 1,5-bis(diphosphate) 2,3,4,6-tetrakisphosphate. ATP + 5-PP-InsP5 <=> ADP + 1D-myo-Inositol 1,5-bis(diphosphate) 2,3,4,6-tetrakisphosphate (R08964, EC 2.7.4.24). Catalysed by inositol-hexakisphosphate/diphosphoinositol-pentakisphosphate 1-kinase: SPAPADRAFT_50530.
  Globotriaosylceramide <=> Globoside. H2O + Globoside <=> N-Acetyl-D-galactosamine + Globotriaosylceramide (R05963, EC 3.2.1.52). Catalysed by hexosaminidase: SPAPADRAFT_61209.
  GM3 <=> GM2. GM2 + H2O <=> GM3 + N-Acetyl-D-galactosamine (R06004, EC 3.2.1.52). Catalysed by hexosaminidase: SPAPADRAFT_61209.
  Phosphatidylethanolamine <=> Phosphatidate. Phosphatidylethanolamine + H2O <=> Ethanolamine + Phosphatidate (R02051, EC 3.1.4.4). Catalysed by phospholipase D1/2: SPAPADRAFT_67029.
  CDP-diacylglycerol <=> Phosphatidylglycerophosphate. CDP-diacylglycerol + sn-Glycerol 3-phosphate <=> CMP + Phosphatidylglycerophosphate (R01801, EC 2.7.8.5). Catalysed by CDP-diacylglycerol---glycerol-3-phosphate 3-phosphatidyltransferase: SPAPADRAFT_63807.
  Phosphatidylglycerophosphate <=> Phosphatidylglycerol. Phosphatidylglycerophosphate + H2O <=> Phosphatidylglycerol + Orthophosphate (R02029, EC 3.1.3.27). Catalysed by phosphatidylglycerophosphatase: SPAPADRAFT_63212.
  CDP-diacylglycerol + Phosphatidylglycerol <=> Cardiolipin. Phosphatidylglycerol + CDP-diacylglycerol <=> Cardiolipin + CMP (R02030, EC 2.7.8.41). Catalysed by cardiolipin synthase (CMP-forming): SPAPADRAFT_53068.
  D-Glucose 6-phosphate <=> D-Glucose. ATP + D-Glucose <=> ADP + D-Glucose 6-phosphate (R00299, EC 2.7.1.1). Catalysed by hexokinase: GLK1, SPAPADRAFT_59652, SPAPADRAFT_61748.
  D-Glucose 6-phosphate <=> D-Fructose 6-phosphate (R00771, EC 5.3.1.9). Catalysed by glucose-6-phosphate isomerase: SPAPADRAFT_59465.
  D-Glucose 6-phosphate <=> 1D-myo-Inositol 3-phosphate (R07324, EC 5.5.1.4). Catalysed by myo-inositol-1-phosphate synthase: INO1 (SPAPADRAFT_59093).
  D-Ornithine <=> 5-Amino-2-oxopentanoic acid. D-Ornithine + H2O + Oxygen <=> 5-Amino-2-oxopentanoic acid + Ammonia + Hydrogen peroxide (R02457, EC 1.4.3.3). Catalysed by D-amino-acid oxidase: SPAPADRAFT_55523, SPAPADRAFT_58036, SPAPADRAFT_58710.
  D-Ornithine <=> D-Arginine. D-Arginine + H2O <=> D-Ornithine + Urea (R02458, EC 3.5.3.10). Catalysed by guanidinobutyrase / D-arginase: SPAPADRAFT_56452, SPAPADRAFT_63460.
  Lactosylceramide sulfate <=> Gangliotriaosylceramide-II3 sulfate. Gangliotriaosylceramide-II3 sulfate + H2O <=> Lactosylceramide sulfate + N-Acetyl-D-galactosamine (R12963, EC 3.2.1.52). Catalysed by hexosaminidase: SPAPADRAFT_61209.
  Glutathione <=> Cys-Gly. Glutathione + H2O <=> Cys-Gly + L-Glutamate (R00494, EC 3.4.19.13). Catalysed by gamma-glutamyltranspeptidase / glutathione hydrolase: SPAPADRAFT_57841, SPAPADRAFT_58732.
  Cys-Gly <=> Glycine + L-Cysteine. Cys-Gly + H2O <=> L-Cysteine + Glycine (R00899, EC 3.4.13.-). Catalysed by Cys-Gly metallodipeptidase DUG1: SPAPADRAFT_63001.
  Glutathione <=> (5-L-Glutamyl)-L-amino acid. Glutathione + L-Amino acid <=> Cys-Gly + (5-L-Glutamyl)-L-amino acid (R01262, EC 2.3.2.2). Catalysed by gamma-glutamyltranspeptidase / glutathione hydrolase: SPAPADRAFT_57841, SPAPADRAFT_58732.
  Glutathione <=> R-S-Glutathione. RX + Glutathione <=> Halide + R-S-Glutathione (R03522, EC 2.5.1.18). Catalysed by glutathione S-transferase: SPAPADRAFT_58610, SPAPADRAFT_60372, SPAPADRAFT_62299, SPAPADRAFT_62300.
  R-S-Glutathione <=> R-S-Cysteinylglycine. R-S-Glutathione + H2O <=> R-S-Cysteinylglycine + L-Glutamate (R03916, EC 2.3.2.2). Catalysed by gamma-glutamyltranspeptidase / glutathione hydrolase: SPAPADRAFT_57841, SPAPADRAFT_58732.
  R-S-Cysteinylglycine <=> S-Substituted L-cysteine. R-S-Cysteinylglycine + H2O <=> S-Substituted L-cysteine + Glycine (R04951, EC 3.4.13.-). Catalysed by Cys-Gly metallodipeptidase DUG1: SPAPADRAFT_63001.
  Glutathione disulfide <=> Glutathione. 2 Glutathione + NADP+ <=> Glutathione disulfide + NADPH + H+ (R00115, EC 1.8.1.7). Catalysed by glutathione reductase (NADPH): SPAPADRAFT_50671.
  Glutathione <=> 5-Oxoproline + Cys-Gly. Glutathione <=> Cys-Gly + 5-Oxoproline (R11861, EC 4.3.2.7). Catalysed by glutathione-specific gamma-glutamylcyclotransferase: SPAPADRAFT_142179.
  Glutathione disulfide <=> Glutathione. 2 Glutathione + ROOH <=> Glutathione disulfide + H2O + ROH (R12578, EC 1.11.1.27). Catalysed by glutaredoxin/glutathione-dependent peroxiredoxin: SPAPADRAFT_59853, PRX1 (SPAPADRAFT_63569).
  Dolichyl diphosphate <=> Dolichyl phosphate. Dolichyl diphosphate + H2O <=> Dolichyl phosphate + Orthophosphate (R01004, EC 3.6.1.43). Catalysed by dolichyldiphosphatase: SPAPADRAFT_130821.
  Nitroalkane <=> Nitrite. Ethylnitronate + Oxygen + Reduced FMN <=> Acetaldehyde + Nitrite + FMN + H2O (R00025, EC 1.13.12.16). Catalysed by nitronate monooxygenase: SPAPADRAFT_63598.
  P1,P3-Bis(5'-adenosyl) triphosphate <=> ADP. P1,P3-Bis(5'-adenosyl) triphosphate + H2O <=> ADP + AMP (R00187, EC 3.6.1.29). Catalysed by bis(5'-adenosyl)-triphosphatase: SPAPADRAFT_62330.
  L-Asparagine <=> L-Aspartate. L-Asparagine + H2O <=> L-Aspartate + Ammonia (R00485, EC 3.5.1.1). Catalysed by L-asparaginase: SPAPADRAFT_59088.
  L-Asparagine <=> L-Aspartate. ATP + L-Aspartate + L-Glutamine + H2O <=> AMP + Diphosphate + L-Asparagine + L-Glutamate (R00578, EC 6.3.5.4). Catalysed by asparagine synthase (glutamine-hydrolysing): ASN1 (SPAPADRAFT_137445).
  ITP <=> IDP. ITP + H2O <=> IDP + Orthophosphate (R00719, EC 3.6.1.5). Catalysed by Golgi apyrase: SPAPADRAFT_61967, SPAPADRAFT_69800.
  IDP <=> IMP. IDP + H2O <=> IMP + Orthophosphate (R00961, EC 3.6.1.5). Catalysed by Golgi apyrase: SPAPADRAFT_61967, SPAPADRAFT_69800.
  ITP <=> IMP. ITP + H2O <=> IMP + Diphosphate (R00720, EC 3.6.1.66). Catalysed by XTP/dITP diphosphohydrolase: SPAPADRAFT_61298.
  ITP <=> IDP. ATP + IDP <=> ADP + ITP (R00722, EC 2.7.4.6). Catalysed by nucleoside-diphosphate kinase: SPAPADRAFT_61337.
  Ethanol <=> Acetaldehyde. Ethanol + NADP+ <=> Acetaldehyde + NADPH + H+ (R00746, EC 1.1.1.2). Catalysed by alcohol dehydrogenase (NADP+): ADH6.
  Ethanol <=> Acetaldehyde. Ethanol + NAD+ <=> Acetaldehyde + NADH + H+ (R00754, EC 1.1.1.1). Catalysed by S-(hydroxymethyl)glutathione dehydrogenase / alcohol dehydrogenase: SPAPADRAFT_48840; alcohol dehydrogenase, propanol-preferring: SPAPADRAFT_59873, SPAPADRAFT_60450, ADH1.
  2-(alpha-Hydroxyethyl)thiamine diphosphate <=> Acetaldehyde. Acetaldehyde + Thiamin diphosphate <=> 2-(alpha-Hydroxyethyl)thiamine diphosphate (R00755, EC 4.1.1.1). Catalysed by pyruvate decarboxylase: PDC1 (SPAPADRAFT_58642), PDC2 (SPAPADRAFT_58954).
  Dolichyl phosphate D-mannose <=> GDP-mannose + Dolichyl phosphate. GDP-mannose + Dolichyl phosphate <=> GDP + Dolichyl phosphate D-mannose (R01009, EC 2.4.1.83). Catalysed by dolichol-phosphate mannosyltransferase: SPAPADRAFT_62758; dolichol phosphate-mannose biosynthesis regulatory protein: SPAPADRAFT_143640; dolichol-phosphate mannosyltransferase subunit 3: SPAPADRAFT_131507.
  D-Ribose <=> D-Ribose 5-phosphate. ATP + D-Ribose <=> ADP + D-Ribose 5-phosphate (R01051, EC 2.7.1.15). Catalysed by ribokinase: SPAPADRAFT_61611.
  ADP-ribose <=> D-Ribose 5-phosphate. ADP-ribose + H2O <=> AMP + D-Ribose 5-phosphate (R01054, EC 3.6.1.13, 3.6.1.-). Catalysed by ADP-ribose diphosphatase: SPAPADRAFT_62404.
  Nicotinamide-beta-riboside <=> Nicotinamide. Nicotinamide-beta-riboside + H2O <=> Nicotinamide + D-Ribose (R01273, EC 3.2.2.3). Catalysed by uridine nucleosidase: SPAPADRAFT_150506.
  2-Oxosuccinamate <=> Oxaloacetate. 2-Oxosuccinamate + H2O <=> Oxaloacetate + Ammonia (R00348, EC 3.5.1.3). Catalysed by omega-amidase: SPAPADRAFT_55849.
